BH (cumbof/muODE): ARGDEGRAD-PWY2
Organism: an organism or community that the file does not name
5 reactions and 2 genes.

reaction | equation | compartment | EC | gene rule | PMID
rxn00114_c0: ATP:carbamate phosphotransferase | CO2 + NH3 + ATP <=> 2 H+ + ADP + Carbamoylphosphate | cytosol | 2.7.2.2 | CP136423_1_2756 | -
rxn01016_c0: ATP:carbamate phosphotransferase | ATP + Carbamate <=> ADP + Carbamoylphosphate | cytosol | 2.7.2.2 | CP136423_1_2756 | -
rxn01019_c0: Carbamoyl-phosphate:L-ornithine carbamoyltransferase | Carbamoylphosphate + Ornithine => Phosphate + H+ + Citrulline | cytosol | 2.1.3.3 | CP136423_1_51 | -
rxn00395_c0: L-Arginine iminohydrolase | H2O + L-Arginine => NH3 + Citrulline | cytosol | 3.5.3.6 | - | -
rxn05064_c0: carbamate hydro-lyase | 2 H+ + Carbamate <=> CO2 + NH3 | cytosol | 3.5.1.110, 4.2.1.104 | - | -